Organism: Bos taurus
Category: Metabolite Pathway / Metabolic
Propagated by homology from SMP0034073

## Summary
A triglyceride (TG, triacylglycerol, TAG, or triacylglyceride) is an ester derived from glycerol and three fatty acids. Triglycerides are the main constituents of body fat in humans and other animals, as well as vegetable fat. They are also present in the blood to enable the bidirectional transference of adipose fat and blood glucose from the liver, and are a major component of human skin oils. (Wikipedia) De novo biosynthesis of triglycerides is also known as the phosphatidic acid pathway, and it is mainly associated with the liver and adipose tissue. All membrane-localized enzymes are coloured dark green in the image. First, dihydroxyacetone phosphate (or glycerone phosphate) from glycolysis is used by the cytosolic enzyme glycerol-3-phosphate dehydrogenase [NAD(+)] to synthesize sn-glycerol 3-phosphate. Second, the mitochondrial outer membrane enzyme glycerol-3-phosphate acyltransferase esterifies an acyl-group to the sn-1 position of sn-glycerol 3-phosphate to form 1-acyl-sn-glycerol 3-phosphate (lysophosphatidic acid or LPA). The next three steps are localized to the endoplasmic reticulum membrane. The enzyme 1-acyl-sn-glycerol-3-phosphate acyltransferase converts LPA into phosphatidic acid (1,2-diacyl-sn-glycerol 3-phosphate) by esterifying an acyl-group to the sn-2 position of the glycerol backbone. Next, magnesium-dependent phosphatidate phosphatase catalyzes the conversion of phosphatidic acid into diacylglycerol. Last, the enzyme diacylglycerol O-acyltransferase synthesizes triacylglycerol from diacylglycerol and a fatty acyl-CoA.

## Reactions among these elements
1. Dihydroxyacetone phosphate + NADH => Glycerol 3-phosphate + NAD; enzyme: Glycerol-3-phosphate dehydrogenase [NAD(+)], cytoplasmic (GPD1)
2. Eicosanoyl-CoA + Glycerol 3-phosphate => Coenzyme A + LysoPA(20:0/0:0); enzyme: Glycerol-3-phosphate acyltransferase (GNPAT)
3. LysoPA(20:0/0:0) + Isododecanoyl-CoA => Coenzyme A + PA(20:0/i-12:0); enzyme: 1-Acyl-sn-glycerol-3-phosphate acyltransferase (AGPAT1)
4. PA(20:0/i-12:0) + Water => DG(20:0/i-12:0/0:0) + Phosphate; enzyme: Phosphatidate phosphatase
5. DG(20:0/i-12:0/0:0) + Tetradecanoyl-CoA  => TG(20:0/i-12:0/14:0) + Coenzyme A; enzyme: Diacylglycerol O-acyltransferase

## Proteins
Glycerol-3-phosphate dehydrogenase [NAD(+)], cytoplasmic (GPD1, Q5EA88)

## Metabolites
Coenzyme A; DG(20:0/i-12:0/0:0); Dihydroxyacetone phosphate; Eicosanoyl-CoA; Glycerol 3-phosphate; Hydrogen Ion; Isododecanoyl-CoA; LysoPA(20:0/0:0); NAD; NADH; PA(20:0/i-12:0); Phosphate; Tetradecanoyl-CoA ; TG(20:0/i-12:0/14:0); Water

## References
PMID 16305752, PMID 16276094, PMID 11860120, PMID 19393038, PMID 11827942, PMID 12077321

Pathway: De Novo Triacylglycerol Biosynthesis TG(20:0/i-12:0/14:0) (SMP0159828)